A KEGG organism pathway
Organism: Chlamydia trachomatis G/11074 (Prokaryotes > Bacteria > Chlamydiota > Chlamydia)
Projected from a reference pathway through KEGG orthologs, so not all of it need apply to this organism.

Reaction sequence 1:
1. Phosphatidate => CDP-diacylglycerol. CTP + Phosphatidate <=> Diphosphate + CDP-diacylglycerol (R01799, EC 2.7.7.41). Catalysed by phosphatidate cytidylyltransferase: G11074_02360.
2. CDP-diacylglycerol => Phosphatidylserine. CDP-diacylglycerol + L-Serine <=> CMP + Phosphatidylserine (R01800, EC 2.7.8.8). Catalysed by CDP-diacylglycerol---serine O-phosphatidyltransferase: G11074_04385.
3. Phosphatidylserine => Phosphatidylethanolamine. Phosphatidylserine <=> Phosphatidylethanolamine + CO2 (R02055, EC 4.1.1.65). Catalysed by phosphatidylserine decarboxylase: G11074_03695.

Further reactions:
* sn-Glycerol 3-phosphate <=> Glycerone phosphate. sn-Glycerol 3-phosphate + NAD+ <=> Glycerone phosphate + NADH + H+ (R00842, EC 1.1.1.94). Catalysed by glycerol-3-phosphate dehydrogenase (NAD(P)+): gpsA (G11074_03775).
* 1-Acyl-sn-glycerol 3-phosphate => Phosphatidate. Phosphatidate + CoA <=> 1-Acyl-sn-glycerol 3-phosphate + Acyl-CoA (R02241, EC 2.3.1.51). Catalysed by 1-acyl-sn-glycerol-3-phosphate acyltransferase: G11074_02370, G11074_04100.
* sn-Glycerol 3-phosphate <=> Glycerone phosphate. sn-Glycerol 3-phosphate + NADP+ <=> Glycerone phosphate + NADPH + H+ (R00844, EC 1.1.1.94). Catalysed by glycerol-3-phosphate dehydrogenase (NAD(P)+): gpsA.
* sn-Glycerol 3-phosphate => 1-Acyl-sn-glycerol 3-phosphate. sn-Glycerol 3-phosphate + Acyl-CoA <=> 1-Acyl-sn-glycerol 3-phosphate + CoA (R00851, EC 2.3.1.15). Catalysed by glycerol-3-phosphate O-acyltransferase: G11074_04275.
* CDP-diacylglycerol => Phosphatidylglycerophosphate. CDP-diacylglycerol + sn-Glycerol 3-phosphate <=> CMP + Phosphatidylglycerophosphate (R01801, EC 2.7.8.5). Catalysed by CDP-diacylglycerol---glycerol-3-phosphate 3-phosphatidyltransferase: G11074_02605, G11074_04220.

This pathway is Glycerophospholipid metabolism - Chlamydia trachomatis G/11074.
KEGG pathway ctn00564
Class: Metabolism > Lipid metabolism

Modules complete in this genome:
* Phosphatidylethanolamine (PE) biosynthesis, PA => PS => PE (M00093)
